fucose degradation in an organism or community that the file does not name
Subsystem of output_orthofinder_from_IAI1 (PaulineGHG/aucomana), a genome-scale metabolic model of an organism or community that the file does not name. It holds 4 reactions and 4 genes.

- α-L-fucopyranose ⇌ L-fuculose in the cytosol. L-fucose isomerase, encoded by LF82_0770.
- L-fuculose + ATP → H+ + L-fuculose 1-phosphate + ADP in the cytosol. L-fuculokinase, encoded by LF82_0771.
- L-fuculose 1-phosphate → glycerone phosphate + (S)-lactaldehyde in the cytosol. L-fuculose-1-phosphate aldolase, encoded by LF82_0769.
- α-L-fucopyranose ⇌ β-L-fucopyranose in the cytosol. L-fucose mutarotase, encoded by LF82_0775.

Genes: LF82_0770, LF82_0769, LF82_0771, LF82_0775